Pathway: Aminobenzoate degradation - Idiomarina sp. OT37-5b
KEGG pathway idt00627
Organism: Idiomarina sp. OT37-5b (Prokaryotes > Bacteria > other Gammaproteobacteria > Idiomarina)
Projected from a reference pathway through KEGG orthologs, so not all of it need apply to this organism.
Only part of this genome's gene assignments is listed here.
Class: Metabolism > Xenobiotics biodegradation and metabolism

[Reactions]
- Phenol => 4-Hydroxybenzoate. 4-Hydroxybenzoate <=> Phenol + CO2 (R01238, EC 4.1.1.61). Catalysed by flavin prenyltransferase: C5610_11785.
- Benzamide => Benzoate. Benzamide + H2O <=> Benzoate + Ammonia (R05590, EC 3.5.1.4). Catalysed by amidase: C5610_09835.
